AGORA2 Bifidobacterium longum longum CCUG 52486: Terpenoid backbone biosynthesis
Organism: Bifidobacterium longum longum CCUG 52486
10 reactions and 7 genes.

1. 1-deoxy-D-xylulose 5-phosphate synthase, EC 4.1.3.37
   Glyceraldehyde 3-phosphate + proton + Pyruvate -> Carbon dioxide + 1-deoxy-D-xylulose 5-phosphate  (cytosol)
   Genes: 537937.5.119.peg
   MetaNetX MNXR55306

2. 1-deoxy-D-xylulose reductoisomerase, reversible, EC 1.1.1.267
   1-deoxy-D-xylulose 5-phosphate + proton + Nicotinamide adenine dinucleotide phosphate - reduced <-> 2-C-methyl-D-erythritol 4-phosphate + Nicotinamide adenine dinucleotide phosphate  (cytosol)
   Genes: 537937.5.peg.2050
   MetaNetX MNXR1818

3. 2-C-methyl-D-erythritol 4-phosphate cytidylyltransferase, EC 2.7.7.60
   2-C-methyl-D-erythritol 4-phosphate + CTP + proton -> 4-(cytidine 5-diphospho)-2-C-methyl-D-erythritol + Diphosphate  (cytosol)
   Genes: 537937.5.peg.321
   MetaNetX MNXR69431

4. 4-(cytidine 5-diphospho)-2-C-methyl-D-erythritol kinase, EC 2.7.1.148
   4-(cytidine 5-diphospho)-2-C-methyl-D-erythritol + ATP -> 2-phospho-4-(cytidine 5-diphospho)-2-C-methyl-D-erythritol + ADP + proton  (cytosol)
   Genes: 537937.5.peg.650
   MetaNetX MNXR1102

5. 2-C-methyl-D-erythritol 2,4-cyclodiphosphate synthase, EC 4.6.1.12
   2-phospho-4-(cytidine 5-diphospho)-2-C-methyl-D-erythritol -> 2-C-methyl-D-erythritol 2,4-cyclodiphosphate + CMP  (cytosol)
   Genes: 537937.5.peg.765
   MetaNetX MNXR3474

6. 2C-methyl-D-erythritol 2,4 cyclodiphosphate dehydratase, EC 1.17.7.1
   2-C-methyl-D-erythritol 2,4-cyclodiphosphate + Nicotinamide adenine dinucleotide - reduced -> 1-hydroxy-2-methyl-2-(E)-butenyl 4-diphosphate + Water + Nicotinamide adenine dinucleotide  (cytosol)
   Genes: 537937.5.peg.2051
   MetaNetX MNXR55700

7. 1-hydroxy-2-methyl-2-(E)-butenyl 4-diphosphate reductase (dmpp), EC 1.17.1.2
   1-hydroxy-2-methyl-2-(E)-butenyl 4-diphosphate + proton + Nicotinamide adenine dinucleotide - reduced -> Dimethylallyl diphosphate + Water + Nicotinamide adenine dinucleotide  (cytosol)
   Genes: 537937.5.peg.1398
   MetaNetX MNXR68731

8. 4-hydroxy-3-methylbut-2-enyl diphosphate reductase (NADP), reversible, EC 1.17.1.2
   1-hydroxy-2-methyl-2-(E)-butenyl 4-diphosphate + proton + Nicotinamide adenine dinucleotide phosphate - reduced <-> Dimethylallyl diphosphate + Water + Nicotinamide adenine dinucleotide phosphate  (cytosol)
   Genes: 537937.5.peg.1398
   MetaNetX MNXR71767

9. 1-hydroxy-2-methyl-2-(E)-butenyl 4-diphosphate reductase (ipdp), EC 1.17.1.2
   1-hydroxy-2-methyl-2-(E)-butenyl 4-diphosphate + proton + Nicotinamide adenine dinucleotide - reduced -> Water + Isopentenyl diphosphate + Nicotinamide adenine dinucleotide  (cytosol)
   Genes: 537937.5.peg.1398
   MetaNetX MNXR55660

10. isopentenyl-diphosphateNAD(P)+ oxidoreductase, EC 1.17.1.2
   1-hydroxy-2-methyl-2-(E)-butenyl 4-diphosphate + proton + Nicotinamide adenine dinucleotide phosphate - reduced -> Water + Isopentenyl diphosphate + Nicotinamide adenine dinucleotide phosphate  (cytosol)
   Genes: 537937.5.peg.1398
   MetaNetX MNXR57060